Selenocompound metabolism in Kytococcus sedentarius (strain ATCC 14392 / DSM 20547 / CCM 314 / 541)
Subsystem of Path2Models BMID000000140788, a genome-scale metabolic model of Kytococcus sedentarius (strain ATCC 14392 / DSM 20547 / CCM 314 / 541). It holds 12 reactions and 16 genes.
The model assigns no subsystems; reactions are grouped by the KEGG pathway of their KEGG reaction, so a group may be only a fragment of its pathway. Arrows are two-way because the pipeline did not curate directions.

reaction | equation | compartment | EC | gene rule | PMID
Hydrogen selenide:NADP+ oxidoreductase | 2 H(+) + 3 H2O + 3 NADP(+) + hydrogen selenide <=> 5 H(+) + selenous acid + 3 NADPH | intracellular | 1.8.1.2, 1.8.1.9 | Ksed_26940 | -
R09367 | H(+) + selenous acid + 4 glutathione <=> glutathione disulfide(2-) + 3 H2O + selenodiglutathione(2-) | intracellular | - | - | -
ATP:selenide, water phosphotransferase | H2O + ATP + hydrogen selenide <=> H(+) + selenophosphate + AMP + phosphate | intracellular | 2.7.9.3 | Ksed_04230 or MetaCyc_GI4L_420_MONOMER | -
selenophosphate:L-seryl-tRNASec selenium transferase | H(+) + phosphate + L-selenocysteinyl-tRNA(Sec) <=> selenophosphate + L-seryl-tRNA(Sec) | intracellular | 2.9.1.1 | Ksed_04250 or MetaCyc_GI4L_422_MONOMER | -
L-selenocysteine selenide-lyase (L-alanine-forming) | H(+) + L-alanine zwitterion + an oxidized electron acceptor + hydrogen selenide <=> AH2 + L-selenocysteine zwitterion | intracellular | 4.4.1.16 | Ksed_13380 or MetaCyc_GI4L_1718_MONOMER | -
ATP:selenate adenylyltransferase | 2 H(+) + selenic acid + ATP <=> 2 H(+) + diphosphate(3-) + adenosine 5'-phosphoselenate | intracellular | 2.7.7.4 | Ksed_18760 or Ksed_18770 or Ksed_18790 or MetaCyc_GI4L_1868_MONOMER or MetaCyc_GI4L_1869_MONOMER | -
Selenomethionine:tRNAMet ligase (AMP-forming) | diphosphate(3-) + AMP + Sem-tRNA(Met) <=> L-selenomethionine + ATP + tRNA(Met) | intracellular | 6.1.1.10 | Ksed_03320 | -
Selenomethionine methanethiol-lyase (deaminating) | NH4(+) + 2-oxobutanoate + methylselenol <=> L-selenomethionine + H2O | intracellular | 4.4.1.1, 4.4.1.11 | Ksed_24950 | -
5-methyltetrahydropteroyltri-L-glutamate:L-selenohomocysteine Se-methyltransferase | 5 H(+) + L-selenomethionine + tetrahydropteroyltri-L-glutamate(4-) <=> 5 H(+) + selenohomocysteine + 5-methyltetrahydropteroyltri-L-glutamate(4-) | intracellular | 2.1.1.13, 2.1.1.14 | Ksed_04810 | -
Selenocystathionine L-homocysteine-lyase (deaminating) | 2 H(+) + NH4(+) + pyruvate + selenohomocysteine <=> 2 H(+) + L-selenocystathionine + H2O | intracellular | 4.4.1.8 | Ksed_14610 | -
Se-methyl-L-selenocysteine methaneselenol-lyase (deaminating; pyruvate-forming) | H2O + Se-methyl-L-selenocysteine zwitterion <=> NH4(+) + pyruvate + methylselenol | intracellular | 4.4.1.16 | Ksed_13380 | -
methaneselenol:NADP+ oxidoreductase | 2 H2O + 2 NADP(+) + methylselenol <=> 2 H(+) + Methylselenic acid + 2 NADPH | intracellular | 1.8.1.9 | Ksed_26940 | -

Genes: Ksed_26940, Ksed_04230, MetaCyc_GI4L_420_MONOMER, Ksed_24950, Ksed_03320, Ksed_13380, MetaCyc_GI4L_1718_MONOMER, Ksed_18760, Ksed_18770, Ksed_18790, MetaCyc_GI4L_1868_MONOMER, MetaCyc_GI4L_1869_MONOMER, Ksed_04250, MetaCyc_GI4L_422_MONOMER, Ksed_14610, Ksed_04810